phaeogem Ectocarpus sp2 MALE: L-glutamine biosynthesis III
Organism: Ectocarpus
6 reactions and 40 genes.

reaction | equation | compartment | EC | gene rule | PMID
IDH (ambiguous) | D-threo-isocitrate + NADP+ <-> 2-oxoglutarate + CO2 + NADPH | cytosol | - | (predicted_P_fluviatile_contig8_14676_1_vs_Ecto-sp2_M_contig3011) or (predicted_E_fasciculatus_M_contig413_12783_1_vs_Ecto-sp2_M_contig3011) or (predicted_F_mitchelliae_contig2477_6592_1_vs_Ecto-sp2_M_contig3011) or (predicted_gene_320262_vs_Ecto-sp2_M_contig3011) or (predicted_Ecto_sp5_F_contig1445_2801_1_vs_Ecto-sp2_M_contig3011) or (predicted_M_clavaeformis_F_contig2737_8984_1_vs_Ecto-sp2_M_contig3011) or (predicted_E_crouaniorum_2c_M_contig5_14032_1_vs_Ecto-sp2_M_contig3011) or (predicted_A_nodosum_M_contig2161_11_1_vs_Ecto-sp2_M_contig3011) or (predicted_E_siliculosus_1a_M_contig62_14286_1_vs_Ecto-sp2_M_contig3011) or (predicted_F_serratus_M_contig1061_614_1_vs_Ecto-sp2_M_contig3011) or (predicted_P_lacustris_contig1162_1248_1_vs_Ecto-sp2_M_contig3011) or (predicted_Ec_11_003080_2_vs_Ecto-sp2_M_contig3011) or (predicted_D_dichotoma_M_contig592_16786_1_vs_Ecto-sp2_M_contig3011) or (predicted_C_okamuranus_00203_vs_Ecto-sp2_M_contig3011) or (predicted_F_serratus_M_contig882_20192_1_vs_Ecto-sp2_M_contig3011) or (predicted_C_tenellus_contig2552_1_1_vs_Ecto-sp2_M_contig3011) or (predicted_Ec_11_003080_1_vs_Ecto-sp2_M_contig3011) or (predicted_D_herbacea_M_contig2_4988_1_vs_Ecto-sp2_M_contig3011) or (predicted_S_firma_M_contig1079_756_1_vs_Ecto-sp2_M_contig3011) or (predicted_S_ischiensis_contig3_9461_1_vs_Ecto-sp2_M_contig3011) or (predicted_EsuBft315_6_vs_Ecto-sp2_M_contig3011) or (predicted_Ecto_sp3_F_contig4312_11317_1_vs_Ecto-sp2_M_contig3011) or (predicted_UNPIN0088CG0400_vs_Ecto-sp2_M_contig3011) or (predicted_C_linearis_contig77_15277_1_vs_Ecto-sp2_M_contig3011) or (predicted_S_promiscuus_M_contig10_1212_1_vs_Ecto-sp2_M_contig3011) or (predicted_P_littoralis_Contig180_101_2_vs_Ecto-sp2_M_contig3011) or (predicted_Ecto_sp6_S_contig49_13071_1_vs_Ecto-sp2_M_contig3011) or (predicted_SJ08749_vs_Ecto-sp2_M_contig3011) or (predicted_S_polyschides_M_contig917_18976_1_vs_Ecto-sp2_M_contig3011) or (predicted_Ecto_sp13_S_contig3084_10536_1_vs_Ecto-sp2_M_contig3011) | -
L-glutamate:ferredoxin oxidoreductase (transaminating) | 2-oxoglutarate + L-glutamine + 2 a reduced ferredoxin [iron-sulfur] cluster + 2 H+ -> 2 L-glutamate + 2 an oxidized ferredoxin [iron-sulfur] cluster | cytosol | - | (Ecto_sp2_M_contig8149_15136_1) or (Ecto_sp2_M_contig233_6506_1) or (Ecto_sp2_M_contig10622_492_1) or (Ecto_sp2_M_contig1484_3286_1) | -
Beta-ketoglutaric-isocitric carboxylase | D-threo-isocitrate + NAD+ -> 2-oxoglutarate + CO2 + NADH | cytosol | - | (Ecto_sp2_M_contig6776_13743_1) or (Ecto_sp2_M_contig3628_9286_1) or (Ecto_sp2_M_contig3628_9285_1) | -
ATP:pyruvate,orthophosphate phosphotransferase | pyruvate + phosphate + ATP <-> H+ + phosphoenolpyruvate + AMP + diphosphate | cytosol | - | Ecto_sp2_M_contig4668_10892_1 | -
phosphoenolpyruvate carboxylase | phosphoenolpyruvate + hydrogencarbonate -> phosphate + oxaloacetate | cytosol | - | Ecto_sp2_M_contig1619_3937_1 | -
Citrate oxaloacetate-lyase ((pro-3S)-CH2COO- -> acetyl-CoA) | acetyl-CoA + H2O + oxaloacetate -> citrate + CoA + H+ | cytosol | - | Ecto_sp2_M_contig2511_6993_1 | -